Aminosugar metabolism in Klebsiella pneumoniae subsp pneumoniae DSM 30104
Subsystem of AGORA2 Klebsiella pneumoniae subsp pneumoniae DSM 30104, a genome-scale metabolic model of Klebsiella pneumoniae subsp pneumoniae DSM 30104, version 2.01. It holds 19 reactions and 33 genes.
Reactions are grouped by the subsystem they have in other AGORA2 strains.

1. N-Acetylglucosamine 2-Epimerase, EC 5.1.3.8
   N-acetyl-D-glucosamine <-> N-acetyl-D-mannosamine  (cytoplasm)
   Genes: UUU_RS0119205

2. N-Acetyl-D-Mannosamine Kinase, EC 2.7.1.60
   N-acetyl-D-mannosamine + ATP -> N-acetyl-D-mannosamine 6-phosphate(2-) + ADP + H+  (cytoplasm)
   Genes: UUU_RS0121950

3. N-acetylmannosamine 6-phosphate epimerase, EC 5.1.3.9
   N-acetyl-D-mannosamine 6-phosphate(2-) <-> N-acetyl-D-glucosamine 6-phosphate(2-)  (cytoplasm)
   Genes: WP_004185859.1 or UUU_RS0124390

4. Phosphoacetylglucosamine Mutase, EC 5.4.2.3
   N-acetyl-D-glucosamine 6-phosphate(2-) <-> N-Acetyl-D-glucosamine 1-phosphate  (cytoplasm)
   Genes: WP_004151380.1 or UUU_RS12055

5. UDP-N-Acetylglucosamine Diphosphorylase, EC 2.7.7.23
   N-Acetyl-D-glucosamine 1-phosphate + H+ + UTP -> Diphosphate + UDP-N-acetyl-alpha-D-glucosamine(2-)  (cytoplasm)
   Genes: (UUU_RS01410 and UUU_RS01410) or WP_002920566.1 or UUU_RS02370

6. UDP-N-acetylglucosamine 2-epimerase, EC 5.1.3.14
   UDP-N-acetyl-alpha-D-glucosamine(2-) <-> UDP-N-acetyl-D-mannosamine  (cytoplasm)
   Genes: UUU_RS00970

7. UDP-N-acetyl-D-mannosamine oxidoreductase, EC 1.1.1.336
   H2O + 2 NAD+ + UDP-N-acetyl-D-mannosamine -> 3 H+ + 2 NADH + UDP-N-acetyl-D-mannosaminouronate  (cytoplasm)
   Genes: WP_002883302.1 or UUU_RS00965

8. UDP-N-acetyl-D-glucosamine 2-epimerase (Hydrolysis), EC 3.2.1.183, 5.1.3.14, 5.1.3.7
   H2O + UDP-N-acetyl-alpha-D-glucosamine(2-) <-> N-acetyl-D-mannosamine + H+ + UDP  (cytoplasm)
   Genes: UUU_RS00970

9. N-Acetyl-D-mannosamine 6-phosphate hydrolase
   N-acetyl-D-mannosamine + phosphate <-> N-acetyl-D-mannosamine 6-phosphate(2-) + H2O  (cytoplasm)
   Genes: WP_002911505.1

10. UDP-N-Acetylglucosamine 4-Epimerase, EC 5.1.3.7
   UDP-N-acetyl-alpha-D-glucosamine(2-) <-> UDP-N-acetyl-D-galactosamine(2-)  (cytoplasm)
   Genes: UUU_RS09935 or WP_002895150.1 or UUU_RS09935

11. UDP-N-acetylglucosamine acyltransferase, EC 2.3.1.129
   (R)-3-Hydroxytetradecanoyl-[acyl-carrier protein] + UDP-N-acetyl-alpha-D-glucosamine(2-) <-> acyl carrier protein + UDP-3-O-(3-hydroxytetradecanoyl)-N-acetylglucosamine  (cytoplasm)
   Genes: WP_004178647.1 or UUU_RS0115060

12. UDP-N-acetylglucosamine 1-carboxyvinyltransferase (EC 2.5.1.7)
   Phosphoenolpyruvate + UDP-N-acetyl-alpha-D-glucosamine(2-) <-> phosphate + UDP-N-acetyl-3-O-(1-carboxyvinyl)-D-glucosamine  (cytoplasm)
   Genes: WP_002918382.1 or UUU_RS0124310

13. N-Acetylglucosamine-6-Phosphate Deacetylase, EC 3.5.1.25
   N-acetyl-D-glucosamine 6-phosphate(2-) + H2O -> Acetate + D-Glucosamine 6-phosphate  (cytoplasm)
   Genes: UUU_RS10115 or WP_004147596.1

14. Glucosamine-6-Phosphate Deaminase, EC 3.5.99.6
   D-Glucosamine 6-phosphate + H2O -> D-Fructose 6-phosphate + Ammonium  (cytoplasm)
   Genes: UUU_RS0116455 or WP_002894749.1 or WP_025861343.1

15. Glutamine-Fructose-6-Phosphate Transaminase, EC 2.6.1.16
   D-Fructose 6-phosphate + L-glutamine -> D-Glucosamine 6-phosphate + L-glutamate  (cytoplasm)
   Genes: UUU_RS12140 or UUU_RS12145 or UUU_RS10555 or UUU_RS01415 or UUU_RS05145

16. N-Acyl-D-glucosamine 2-epimerase
   N-Acyl-D-glucosamine <-> N-Acyl-D-mannosamine  (cytoplasm)
   Genes: UUU_RS0119205

17. CDPglucose 4,6-hydro-lyase, EC 4.2.1.45
   CDPglucose -> CDP-4-dehydro-6-deoxy-D-glucose + H2O  (cytoplasm)
   Genes: UUU_RS09855 or WP_004151699.1

18. UDPglucosamine 4-epimerase
   UDP-glucosamine <-> UDP-galactosamine  (cytoplasm)
   Genes: UUU_RS09935 or WP_002895150.1

19. UDPgalactopyranose mutase, EC 5.4.99.9
   UDP-D-galactose(2-) -> UDP-D-galacto-1,4-furanose  (cytoplasm)
   Genes: UUU_RS05720 or WP_004149005.1